Pathway: Sulfur relay system - Campylobacter lari RM16712
KEGG pathway clm04122
Organism: Campylobacter lari RM16712 (Prokaryotes > Bacteria > Campylobacterota > Campylobacter)
Genes are placed on KEGG's reference pathway by orthology. The organism may not use every step.
Class: Genetic Information Processing > Folding, sorting and degradation

## Interactions and regulation (reference wiring, genes placed by orthology)
Key: -> activation, -| inhibition, => induced expression, =| repressed expression, --- binding, -+- dissociation, ..> indirect effect, -/- lost interaction, ... state change.
moaD -> moaE
thiS -> thiF

## Genes
iscS (UPTC16712_1488): cysteine desulfurase/aminotransferase (IscS/NifS) [K04487; EC 2.8.1.7]
mnmA (UPTC16712_0246): tRNA U34 2-thiouridylase [K00566; EC 2.8.1.13]
UPTC16712_1500: putative tRNA(5-methylaminomethyl-2-thiouridylate) methyltransferase [K00566; EC 2.8.1.13]
moaE (UPTC16712_0348): molybdopterin synthase, large subunit [K03635; EC 2.8.1.12]
moaA (UPTC16712_1417): molybdenum cofactor biosynthesis protein A [K03639; EC 4.1.99.22]
moaD (UPTC16712_0349): molybdopterin synthase, small subunit [K03636]
moaC (UPTC16712_0152): molybdenum cofactor biosynthesis protein C [K03637; EC 4.6.1.17]
mogA (UPTC16712_0716): molybdopterin adenylyltransferase [K03831; EC 2.7.7.75]
thiS (UPTC16712_1154): thiamin biosynthesis protein [K03154]
thiF (UPTC16712_1153): ThiS adenylyltransferase [K03148; EC 2.7.7.73]
